Pantothenate and CoA biosynthesis in Anaerotruncus colihominis
Subsystem of 169435.0 (lanl/friendlyNets), a genome-scale metabolic model of Anaerotruncus colihominis. It holds 10 reactions and 5 genes.
The model file names no subsystems; reactions are grouped by the subsystem or pathway that their identifiers have in BiGG, VMH, KEGG or MetaCyc, so a group may be only a fragment of its pathway.

- PAN + ATP → ADP + H+ + 4-phosphopantothenate in the cytosol. ATP:pantothenate 4'-phosphotransferase (EC 2.7.1.33), encoded by NQ528_RS04790 [WP_040342224.1].
- CTP + L-Cysteine + 4-phosphopantothenate → (R)-4'-Phosphopantothenoyl-L-cysteine + PPi + CMP + 2 H+ in the cytosol. (R)-4'-Phosphopantothenate:L-cysteine ligase (EC 6.3.2.5), encoded by coaBC [WP_040343205.1].
- H+ + (R)-4'-Phosphopantothenoyl-L-cysteine → CO2 + Phosphopantetheine in the cytosol. N-[(R)-4'-Phosphopantothenoyl]-L-cysteine carboxy-lyase (EC 4.1.1.36), encoded by coaBC [WP_040343205.1].
- Phosphopantetheine + ATP → PPi + Dephospho-CoA in the cytosol. ATP:pantetheine-4'-phosphate adenylyltransferase (EC 2.7.7.3), encoded by WP_040342120.1.
- Dephospho-CoA + ATP → ADP + CoA + H+ in the cytosol. ATP:dephospho-CoA 3'-phosphotransferase (EC 2.7.1.24), encoded by coaE [WP_050751745.1].
- ATP + L-Cysteine + 4-phosphopantothenate → PPi + AMP + 2 H+ + (R)-4'-Phosphopantothenoyl-L-cysteine in the cytosol. (R)-4'-Phosphopantothenate:L-cysteine ligase (EC 6.3.2.5, 6.3.2.51), encoded by coaBC [WP_040343205.1].
- N-Pantothenoylcysteine + ATP → ADP + H+ + (R)-4'-Phosphopantothenoyl-L-cysteine in the cytosol. ATP:pantothenate 4'-phosphotransferase (EC 2.7.1.33), encoded by NQ528_RS04790 [WP_040342224.1].
- Pantoate + NADP ⇌ 2-Dehydropantoate + NADPH + H+ in the cytosol. (R)-Pantoate:NADP+ 2-oxidoreductase (EC 1.1.1.169), encoded by NQ528_RS00210 [WP_006875459.1].
- Pantetheine + ATP → ADP + H+ + Phosphopantetheine in the cytosol. ATP:pantothenate 4'-phosphotransferase (EC 2.7.1.33, 2.7.1.34), encoded by NQ528_RS04790 [WP_040342224.1].
- CoA + apo-ACP → Adenosine 3-5-bisphosphate + ACP in the cytosol. CoA:apo-[acyl-carrier-protein] pantetheinephosphotransferase (EC 2.7.8.-, 2.7.8.7), no gene assigned.

Genes: coaBC, coaE, WP_040342120.1, NQ528_RS04790, NQ528_RS00210